Pseudogracilibacillus_sp_MAG_01_testmultiplegenomes (TheMEMOLab/SalmonMicrobialGenomeAtlas_SMGA), a genome-scale metabolic model of an organism or community that the file does not name: subsystems with one or two reactions
The model file names no subsystems; reactions are grouped by the subsystem or pathway that their identifiers have in BiGG, VMH, KEGG or MetaCyc, so a group may be only a fragment of its pathway.

Starch and sucrose metabolism
1. maltose glucohydrolase, EC 3.2.1.20
   H2O + Maltose -> 2 D-Glucose  (cytosol)
   Genes: Pseudogracilibacillus_sp._MAG_01__testmultiplegenomes.RAST.CDS.1385
2. Sucrose 6 phosphate fructohydrolase, EC 3.2.1.26
   H2O + Sucrose 6-phosphate <-> D-Glucose 6-phosphate + D-Fructose  (cytosol)
   Genes: Pseudogracilibacillus_sp._MAG_01__testmultiplegenomes.RAST.CDS.1291

iron reduction and absorption
1. Fe2 plus NAD plus oxidoreductase, EC 1.16.1.7
   H+ + Nicotinamide adenine dinucleotide + 2 Fe2+ <-> Nicotinamide adenine dinucleotide - reduced + 2 Iron (Fe3+)  (cytosol)
   Genes: unknown gene

Nitrogen metabolism
1. carbonate hydro lyase carbon dioxide forming, EC 4.2.1.1
   H+ + Bicarbonate <-> H2O + CO2  (cytosol)
   Genes: Pseudogracilibacillus_sp._MAG_01__testmultiplegenomes.RAST.CDS.1335
2. carbamate hydro lyase, EC 3.5.1.110, 4.2.1.104
   2 H+ + cbmt -> CO2 + Ammonium  (cytosol)
   Genes: unknown gene

Riboflavin metabolism
1. ATP riboflavin 5 phosphotransferase, EC 2.7.1.26
   ATP + Riboflavin <-> H+ + ADP + FMN  (cytosol)
   Genes: Pseudogracilibacillus_sp._MAG_01__testmultiplegenomes.RAST.CDS.507
2. ATP FMN adenylyltransferase, EC 2.7.7.2
   ATP + FMN -> Diphosphate + Flavin adenine dinucleotide oxidized  (cytosol)
   Genes: Pseudogracilibacillus_sp._MAG_01__testmultiplegenomes.RAST.CDS.507

Taurine and hypotaurine metabolism
1. acetyl CoA phosphate acetyltransferase, EC 2.3.1.8
   Phosphate + Acetyl-CoA <-> Coenzyme A + Acetyl phosphate  (cytosol)
   Genes: Pseudogracilibacillus_sp._MAG_01__testmultiplegenomes.RAST.CDS.997

Pentose and glucuronate interconversions
1. UDP glucose NAD plus 6 oxidoreductase, EC 1.1.1.22
   H2O + 2 Nicotinamide adenine dinucleotide + UDPglucose <-> 3 H+ + 2 Nicotinamide adenine dinucleotide - reduced + UDP-D-glucuronate  (cytosol)
   Genes: Pseudogracilibacillus_sp._MAG_01__testmultiplegenomes.RAST.CDS.1410 or Pseudogracilibacillus_sp._MAG_01__testmultiplegenomes.RAST.CDS.180
2. L Arabitol NADP plus 1 oxidoreductase, EC 1.1.1.21
   Nicotinamide adenine dinucleotide phosphate + L Arabinitol <-> H+ + Nicotinamide adenine dinucleotide phosphate - reduced + L-Arabinose  (cytosol)
   Genes: Pseudogracilibacillus_sp._MAG_01__testmultiplegenomes.RAST.CDS.1676

Carbon fixation pathways in prokaryotes
1. Succinate acceptor oxidoreductase, EC 1.3.99.1
   H+ + Flavin adenine dinucleotide oxidized + Succinate -> Fumarate + Flavin adenine dinucleotide reduced  (cytosol)
   Genes: Pseudogracilibacillus_sp._MAG_01__testmultiplegenomes.RAST.CDS.517 or (Pseudogracilibacillus_sp._MAG_01__testmultiplegenomes.RAST.CDS.211 or Pseudogracilibacillus_sp._MAG_01__testmultiplegenomes.RAST.CDS.912)

Lysine degradation
1. L Lysine 2 3 aminomutase, EC 5.4.3.2
   L-Lysine <-> (3S)-3,6-Diaminohexanoate  (cytosol)
   Genes: Pseudogracilibacillus_sp._MAG_01__testmultiplegenomes.RAST.CDS.1597
2. R04175
   6-Amino-2-oxohexanoate -> H2O + H+ + Delta1-Piperideine-2-carboxylate  (cytosol)
   Genes: unknown gene

Glutathione metabolism
1. glutathione gamma glutamylaminopeptidase, EC 2.3.2.2, 3.4.19.13
   L-Glutamate + Cys Gly -> H2O + Reduced glutathione  (cytosol)
   Genes: unknown gene
2. L cysteinylglycine dipeptidase, EC 3.4.11.1, 3.4.11.2, 3.4.11.23
   H2O + Cys Gly <-> Glycine + L-Cysteine  (cytosol)
   Genes: Pseudogracilibacillus_sp._MAG_01__testmultiplegenomes.RAST.CDS.960 or Pseudogracilibacillus_sp._MAG_01__testmultiplegenomes.RAST.CDS.1355 or Pseudogracilibacillus_sp._MAG_01__testmultiplegenomes.RAST.CDS.1271

Ascorbate and aldarate metabolism
1. R00647, EC 1.1.3.8
   H+ + L-Ascorbate <-> xylhl_L  (cytosol)
   Genes: Pseudogracilibacillus_sp._MAG_01__testmultiplegenomes.RAST.CDS.903
2. L gulono 1 4 lactone oxygen 2 oxidoreductase, EC 1.1.3.8
   O2 + L-Gulono-1,4-lactone -> Hydrogen peroxide + xylhl_L  (cytosol)
   Genes: Pseudogracilibacillus_sp._MAG_01__testmultiplegenomes.RAST.CDS.903

Glycerophospholipid metabolism
1. sn Glycerol 3 phosphate NAD plus 2 oxidoreductase, EC 1.1.1.8, 1.1.1.94
   Nicotinamide adenine dinucleotide + Glycerol 3-phosphate <-> H+ + Nicotinamide adenine dinucleotide - reduced + Dihydroxyacetone phosphate  (cytosol)
   Genes: Pseudogracilibacillus_sp._MAG_01__testmultiplegenomes.RAST.CDS.778
2. sn Glycerol 3 phosphate NADP plus 2 oxidoreductase, EC 1.1.1.94
   Nicotinamide adenine dinucleotide phosphate + Glycerol 3-phosphate <-> H+ + Nicotinamide adenine dinucleotide phosphate - reduced + Dihydroxyacetone phosphate  (cytosol)
   Genes: Pseudogracilibacillus_sp._MAG_01__testmultiplegenomes.RAST.CDS.778

glycerol degradation V
1. Phosphoenolpyruvate glycerone phosphotransferase, EC 2.7.1.121
   Phosphoenolpyruvate + Dihydroxyacetone <-> Pyruvate + Dihydroxyacetone phosphate  (cytosol)
   Genes: Pseudogracilibacillus_sp._MAG_01__testmultiplegenomes.RAST.CDS.1095 or Pseudogracilibacillus_sp._MAG_01__testmultiplegenomes.RAST.CDS.1095 or Pseudogracilibacillus_sp._MAG_01__testmultiplegenomes.RAST.CDS.1094

Carbon fixation in photosynthetic organisms
1. D Fructose 6 phosphate D glyceraldehyde 3 phosphate glycolaldehyde transferase, EC 2.2.1.1
   D-Fructose 6-phosphate + Glyceraldehyde 3-phosphate <-> D-Erythrose 4-phosphate + D-Xylulose 5-phosphate  (cytosol)
   Genes: Pseudogracilibacillus_sp._MAG_01__testmultiplegenomes.RAST.CDS.576 or Pseudogracilibacillus_sp._MAG_01__testmultiplegenomes.RAST.CDS.575
2. Sedoheptulose 1 7 bisphosphate D glyceraldehyde 3 phosphate lyase, EC 4.1.2.-, 4.1.2.13
   Sedoheptulose 1,7-bisphosphate <-> Dihydroxyacetone phosphate + D-Erythrose 4-phosphate  (cytosol)
   Genes: Pseudogracilibacillus_sp._MAG_01__testmultiplegenomes.RAST.CDS.552

Biotin metabolism
1. biotin CoA ligase AMP forming, EC 6.2.1.11, 6.3.4.10, 6.3.4.11
   ATP + Biotin -> Diphosphate + Biotinyl 5 AMP  (cytosol)
   Genes: Pseudogracilibacillus_sp._MAG_01__testmultiplegenomes.RAST.CDS.1326
2. Biotinyl 5 AMP apo carboxylase ligase AMP forming, EC 6.3.4.10, 6.3.4.11, 6.3.4.15
   Biotinyl 5 AMP + Apocarboxylase (Lys residue) <-> H+ + AMP + Holocarboxylase (biotin covalent bound to Lys residue of apoC)  (cytosol)
   Genes: Pseudogracilibacillus_sp._MAG_01__testmultiplegenomes.RAST.CDS.1326

Inositol phosphate metabolism
1. 1D myo Inositol 1 phosphate phosphohydrolase, EC 3.1.3.25
   H2O + 1D-myo-Inositol 1-phosphate -> Phosphate + Myo-Inositol  (cytosol)
   Genes: Pseudogracilibacillus_sp._MAG_01__testmultiplegenomes.RAST.CDS.1037
2. 1D myo Inositol 4 phosphate phosphohydrolase, EC 3.1.3.25
   H2O + 1D-myo-Inositol 4-phosphate -> Phosphate + Myo-Inositol  (cytosol)
   Genes: Pseudogracilibacillus_sp._MAG_01__testmultiplegenomes.RAST.CDS.1037

Butanoate metabolism
1. Acetoacetate CoA ligase AMP forming, EC 6.2.1.16
   ATP + Coenzyme A + Acetoacetate -> H+ + Diphosphate + AMP + Acetoacetyl-CoA  (cytosol)
   Genes: (Pseudogracilibacillus_sp._MAG_01__testmultiplegenomes.RAST.CDS.594 or Pseudogracilibacillus_sp._MAG_01__testmultiplegenomes.RAST.CDS.1474 or Pseudogracilibacillus_sp._MAG_01__testmultiplegenomes.RAST.CDS.1099 or Pseudogracilibacillus_sp._MAG_01__testmultiplegenomes.RAST.CDS.1098 or Pseudogracilibacillus_sp._MAG_01__testmultiplegenomes.RAST.CDS.531 or Pseudogracilibacillus_sp._MAG_01__testmultiplegenomes.RAST.CDS.1343 or Pseudogracilibacillus_sp._MAG_01__testmultiplegenomes.RAST.CDS.240 or Pseudogracilibacillus_sp._MAG_01__testmultiplegenomes.RAST.CDS.1471 or Pseudogracilibacillus_sp._MAG_01__testmultiplegenomes.RAST.CDS.105 or Pseudogracilibacillus_sp._MAG_01__testmultiplegenomes.RAST.CDS.532) or (Pseudogracilibacillus_sp._MAG_01__testmultiplegenomes.RAST.CDS.254 or Pseudogracilibacillus_sp._MAG_01__testmultiplegenomes.RAST.CDS.253)

Synthesis and degradation of ketone bodies
1. S 3 hydroxy 3 methylglutaryl CoA acetoacetate lyase acetyl CoA forming, EC 4.1.3.4
   Hydroxymethylglutaryl CoA <-> Acetyl-CoA + Acetoacetate  (cytosol)
   Genes: Pseudogracilibacillus_sp._MAG_01__testmultiplegenomes.RAST.CDS.195
2. acetyl CoA acetoacetyl CoA C acetyltransferase thioester hydrolysing carboxymethyl forming, EC 2.3.3.10, 4.1.3.5
   H2O + Acetyl-CoA + Acetoacetyl-CoA -> H+ + Coenzyme A + Hydroxymethylglutaryl CoA  (cytosol)
   Genes: unknown gene

Flavonoid biosynthesis
1. Malonyl CoA 4 Coumaroyl CoA malonyltransferasecyclizing, EC 2.3.1.74
   3 H+ + 3 Malonyl CoA + P coumaroyl CoA -> 3 CO2 + 4 Coenzyme A + ilprpl  (cytosol)
   Genes: Pseudogracilibacillus_sp._MAG_01__testmultiplegenomes.RAST.CDS.1364

Fructose and mannose metabolism
1. D mannose 6 phosphate 1 6 phosphomutase, EC 5.4.2.8
   D-Mannose 6-phosphate <-> D-Mannose 1-phosphate  (cytosol)
   Genes: Pseudogracilibacillus_sp._MAG_01__testmultiplegenomes.RAST.CDS.1543
2. D Fructose 1 phosphate D glyceraldehyde 3 phosphate lyase, EC 4.1.2.13
   D-Fructose 1-phosphate <-> Dihydroxyacetone phosphate + D-Glyceraldehyde  (cytosol)
   Genes: Pseudogracilibacillus_sp._MAG_01__testmultiplegenomes.RAST.CDS.552

sedoheptulose bisphosphate bypass
1. ATP Sedoheptulose 7 phosphate 1 phosphotransferase, EC 2.7.1.11
   ATP + Sedoheptulose 7-phosphate -> H+ + ADP + Sedoheptulose 1,7-bisphosphate  (cytosol)
   Genes: Pseudogracilibacillus_sp._MAG_01__testmultiplegenomes.RAST.CDS.917

Benzoate degradation
1. S 3 Hydroxybutanoyl CoA NADP plus oxidoreductase, EC 1.1.1.157
   H+ + Nicotinamide adenine dinucleotide phosphate - reduced + Acetoacetyl-CoA -> Nicotinamide adenine dinucleotide phosphate + (S)-3-Hydroxybutanoyl-CoA  (cytosol)
   Genes: Pseudogracilibacillus_sp._MAG_01__testmultiplegenomes.RAST.CDS.1549 or Pseudogracilibacillus_sp._MAG_01__testmultiplegenomes.RAST.CDS.12

L-lysine biosynthesis I
1. L Aspartate 4 semialdehyde hydro lyase adding pyruvate and cyclizing, EC 4.2.1.52
   Pyruvate + L-Aspartate 4-semialdehyde -> 2 H2O + H+ + 2,3-Dihydrodipicolinate  (cytosol)
   Genes: Pseudogracilibacillus_sp._MAG_01__testmultiplegenomes.RAST.CDS.139

Biosynthesis of siderophore group nonribosomal peptides
1. Isochorismate pyruvate hydrolase, EC 3.3.2.1
   H2O + Isochorismate -> Pyruvate + 2,3-Dihydro-2,3-dihydroxybenzoate  (cytosol)
   Genes: Pseudogracilibacillus_sp._MAG_01__testmultiplegenomes.RAST.CDS.733

Vitamin B6 metabolism
1. O Phospho 4 hydroxy L threonine phospho lyase adding water, EC 4.2.3.1
   H2O + O-Phospho-4-hydroxy-L-threonine -> Phosphate + 4-Hydroxy-L-threonine  (cytosol)
   Genes: Pseudogracilibacillus_sp._MAG_01__testmultiplegenomes.RAST.CDS.1524
2. Pyridoxal 5 phosphate synthase
   L-Glutamine + Glyceraldehyde 3-phosphate + D-Ribulose 5-phosphate -> 3 H2O + H+ + Phosphate + L-Glutamate + Pyridoxal 5'-phosphate  (cytosol)
   Genes: Pseudogracilibacillus_sp._MAG_01__testmultiplegenomes.RAST.CDS.534

rubber biosynthesis
1. Farnesyl diphosphate Isopentenyl diphosphate farnesyl cistransferase, EC 2.5.1.-
   Isopentenyl diphosphate + Farnesyl diphosphate -> H+ + Diphosphate + Trans,trans,cis-Geranylgeranyl diphosphate  (cytosol)
   Genes: Pseudogracilibacillus_sp._MAG_01__testmultiplegenomes.RAST.CDS.597

poly(ribitol phosphate) wall teichoic acid biosynthesis I (B. subtilis)
1. UDP N acetyl D mannosamine N acetyl beta D glucosaminyldiphosphoundecaprenol beta 1 4 N acetylmannosaminyltransferase, EC 2.4.1.187
   UDP-N-acetyl-D-mannosamine + Undecaprenyl diphospho N-acetyl-glucosamine <-> UDP + acbdma14gapuc  (cytosol)
   Genes: Pseudogracilibacillus_sp._MAG_01__testmultiplegenomes.RAST.CDS.1604

Butirosin and neomycin biosynthesis
1. FMNH2 NADP plus oxidoreductase, EC 1.5.1.-, 1.5.1.29, 1.5.1.38
   2 H+ + FMN + Nicotinamide adenine dinucleotide phosphate - reduced -> Nicotinamide adenine dinucleotide phosphate + Reduced FMN  (cytosol)
   Genes: Pseudogracilibacillus_sp._MAG_01__testmultiplegenomes.RAST.CDS.950

glycine betaine biosynthesis IV (from glycine)
1. S adenosyl L methionine N N dimethylglycine N methyltransferase, EC 2.1.1.-, 2.1.1.157, 2.1.1.161
   H+ + S-Adenosyl-L-homocysteine + Glycine betaine -> S-Adenosyl-L-methionine + N,N-Dimethylglycine  (cytosol)
   Genes: unknown gene
2. S adenosyl L methionine sarcosine N methyltransferase, EC 2.1.1.-, 2.1.1.156, 2.1.1.157
   H+ + S-Adenosyl-L-homocysteine + N,N-Dimethylglycine -> S-Adenosyl-L-methionine + Sarcosine  (cytosol)
   Genes: unknown gene

Sulfur metabolism
1. adenosine 3 5 bisphosphate sulfite oxidized thioredoxin oxidoreductase 3 phosphoadenosine 5 phosphosulfate forming, EC 1.8.4.8
   Reduced thioredoxin + 3'-Phosphoadenylyl sulfate -> H+ + Adenosine 3',5'-bisphosphate + Oxidized thioredoxin + Sulfite  (cytosol)
   Genes: Pseudogracilibacillus_sp._MAG_01__testmultiplegenomes.RAST.CDS.1678 or Pseudogracilibacillus_sp._MAG_01__testmultiplegenomes.RAST.CDS.173 or Pseudogracilibacillus_sp._MAG_01__testmultiplegenomes.RAST.CDS.1241

ophiobolin F biosynthesis
1. geranylgeranyl diphosphate isopentenyl diphosphate transtransferase, EC 2.5.1.81
   Isopentenyl diphosphate + Geranylgeranyl diphosphate -> H+ + Diphosphate + All trans Pentaprenyl diphosphate  (cytosol)
   Genes: Pseudogracilibacillus_sp._MAG_01__testmultiplegenomes.RAST.CDS.1669 or Pseudogracilibacillus_sp._MAG_01__testmultiplegenomes.RAST.CDS.398

long-chain fatty acid activation
1. acyl coenzyme A ligase, EC 6.2.1.3
   ATP + Coenzyme A + Tetradecanoate (n-C14:0) -> H+ + Diphosphate + AMP + Tetradecanoyl-CoA (n-C14:0CoA)  (cytosol)
   Genes: Pseudogracilibacillus_sp._MAG_01__testmultiplegenomes.RAST.CDS.531 or Pseudogracilibacillus_sp._MAG_01__testmultiplegenomes.RAST.CDS.1343 or Pseudogracilibacillus_sp._MAG_01__testmultiplegenomes.RAST.CDS.240 or Pseudogracilibacillus_sp._MAG_01__testmultiplegenomes.RAST.CDS.1098 or Pseudogracilibacillus_sp._MAG_01__testmultiplegenomes.RAST.CDS.532 or Pseudogracilibacillus_sp._MAG_01__testmultiplegenomes.RAST.CDS.1471 or Pseudogracilibacillus_sp._MAG_01__testmultiplegenomes.RAST.CDS.105 or Pseudogracilibacillus_sp._MAG_01__testmultiplegenomes.RAST.CDS.594 or Pseudogracilibacillus_sp._MAG_01__testmultiplegenomes.RAST.CDS.1099 or Pseudogracilibacillus_sp._MAG_01__testmultiplegenomes.RAST.CDS.1474
2. acyl coenzyme A ligase, EC 6.2.1.3
   ATP + Coenzyme A + Octadecanoate (n-C18:0) -> H+ + Diphosphate + AMP + Stearoyl-CoA (n-C18:0CoA)  (cytosol)
   Genes: Pseudogracilibacillus_sp._MAG_01__testmultiplegenomes.RAST.CDS.1343 or Pseudogracilibacillus_sp._MAG_01__testmultiplegenomes.RAST.CDS.240 or Pseudogracilibacillus_sp._MAG_01__testmultiplegenomes.RAST.CDS.531 or Pseudogracilibacillus_sp._MAG_01__testmultiplegenomes.RAST.CDS.1098 or Pseudogracilibacillus_sp._MAG_01__testmultiplegenomes.RAST.CDS.532 or Pseudogracilibacillus_sp._MAG_01__testmultiplegenomes.RAST.CDS.105 or Pseudogracilibacillus_sp._MAG_01__testmultiplegenomes.RAST.CDS.1471 or Pseudogracilibacillus_sp._MAG_01__testmultiplegenomes.RAST.CDS.594 or Pseudogracilibacillus_sp._MAG_01__testmultiplegenomes.RAST.CDS.1099 or Pseudogracilibacillus_sp._MAG_01__testmultiplegenomes.RAST.CDS.1474

Lipoic acid metabolism
1. ATP lipoate adenylyltransferase, EC 2.7.7.63
   ATP + Lipoate -> Diphosphate + Lipoyl-AMP(1-)  (cytosol)
   Genes: Pseudogracilibacillus_sp._MAG_01__testmultiplegenomes.RAST.CDS.77
2. ATP lipoate adenylyltransferase, EC 2.7.7.63
   ATP + Lipoate -> Diphosphate + Lipoyl-AMP(1-)  (cytosol)
   Genes: Pseudogracilibacillus_sp._MAG_01__testmultiplegenomes.RAST.CDS.77

Geraniol degradation
1. 3 hydroxy 3 4 methylpent 3 en 1 ylglutaryl CoA acetate lyase 7 methyl 3 oxooct 6 enoyl CoA forming, EC 4.1.3.26, 4.1.3.4
   3hgcoa <-> Acetate + 7moonlcoa  (cytosol)
   Genes: Pseudogracilibacillus_sp._MAG_01__testmultiplegenomes.RAST.CDS.195

enterobacterial common antigen biosynthesis
1. UDP N acetyl D glucosamine undecaprenyl phosphate N acetyl D glucosamine phosphotransferase, EC 2.7.8.33
   UDP-N-acetyl-D-glucosamine + Undecaprenyl phosphate <-> UMP + Undecaprenyl diphospho N-acetyl-glucosamine  (cytosol)
   Genes: Pseudogracilibacillus_sp._MAG_01__testmultiplegenomes.RAST.CDS.1076

Lipid A-core biosynthesis (E. coli K-12)
1. RXN0 5118c, EC 2.4.-.-
   3 H+ + ADP-L-glycero-D-manno-heptose + KDO(2)-lipid (A) -> ADP + Heptosyl-kdo2-lipidA  (cytosol)
   Genes: unknown gene
2. RXN0 5061c, EC 2.-.-.-
   ADP-L-glycero-D-manno-heptose + Heptosyl-kdo2-lipidA -> ADP + Heptosyl-heptosyl-kdo2-lipidA  (cytosol)
   Genes: unknown gene

TCA cycle VII (acetate-producers)
1. FAD dependent malate dehydrogenase, EC 1.1.5.4, 1.1.99.16
   L-Malate + Ubiquinone-8 -> Oxaloacetate + Ubiquinol-8  (cytosol)
   Genes: Pseudogracilibacillus_sp._MAG_01__testmultiplegenomes.RAST.CDS.740

aerobic respiration I (cytochrome c)
1. dihydronicotinamide adenine dinucleotide coenzyme Q reductase, EC 1.6.5.2, 1.6.5.3, 1.6.5.9
   H+ + Nicotinamide adenine dinucleotide - reduced + Ubiquinone-8 -> Nicotinamide adenine dinucleotide + Ubiquinol-8  (cytosol)
   Genes: Pseudogracilibacillus_sp._MAG_01__testmultiplegenomes.RAST.CDS.1396 or Pseudogracilibacillus_sp._MAG_01__testmultiplegenomes.RAST.CDS.1140
2. fumarate reductase complex ie FRD involved in anaerobic respiration repressed in aerobic respiration, EC 1.3.5.1, 1.3.99.1
   Succinate + Ubiquinone-8 -> Fumarate + Ubiquinol-8  (cytosol)
   Genes: (Pseudogracilibacillus_sp._MAG_01__testmultiplegenomes.RAST.CDS.211 or Pseudogracilibacillus_sp._MAG_01__testmultiplegenomes.RAST.CDS.912) and Pseudogracilibacillus_sp._MAG_01__testmultiplegenomes.RAST.CDS.517

thiamine diphosphate biosynthesis I (E. coli)
1. thiamin phosphate synthase, EC 2.5.1.3
   2 H+ + 2-Methyl-4-amino-5-hydroxymethylpyrimidine diphosphate + 2-[(2R,5Z)-2-Carboxy-4-methylthiazol-5(2H)-ylidene]ethyl phosphate -> CO2 + Diphosphate + Thiamin monophosphate  (cytosol)
   Genes: Pseudogracilibacillus_sp._MAG_01__testmultiplegenomes.RAST.CDS.201

L-lysine degradation VII
1. RXN 8243c
   Hydrogen peroxide + 6-Amino-2-oxohexanoate -> H2O + CO2 + 5-Aminopentanoate  (cytosol)
   Genes: unknown gene

L-lysine degradation V
1. R_rxn42530
   H2O + O2 + D-Lysine <-> Hydrogen peroxide + Ammonium + 6-Amino-2-oxohexanoate  (cytosol)
   Genes: Pseudogracilibacillus_sp._MAG_01__testmultiplegenomes.RAST.CDS.1010

arsenic detoxification (yeast)
1. arsenite proton antiport
   H+ [extracellular space] + Arsenite [cytosol] <-> H+ [cytosol] + Arsenite [extracellular space]
   Genes: Pseudogracilibacillus_sp._MAG_01__testmultiplegenomes.RAST.CDS.921

methanogenesis from H2 and CO2
1. R_rxn46184, EC 1.2.7.12
   H2O + 2 Oxidized ferredoxin + Formyl-methanofurans <-> H+ + CO2 + 2 Reduced ferredoxin + Methanofurans  (cytosol)
   Genes: Pseudogracilibacillus_sp._MAG_01__testmultiplegenomes.RAST.CDS.820